Selenocompound metabolism in Actinomyces israelii
Subsystem of 1659.4 (emmamglass/PATHGENN), a genome-scale metabolic model of Actinomyces israelii. It holds 5 reactions and 14 genes.
The model file names no subsystems; reactions are grouped by the subsystem or pathway that their identifiers have in BiGG, VMH, KEGG or MetaCyc, so a group may be only a fragment of its pathway.
The model names genes by KEGG entries, such as air:NCTC12972_01906. These are probably homologs, not this organism's own genes.

- 3 NADPH + Selenite + 4 H+ <=> 3 NADP + Selenide + 3 H2O in the cytosol. Hydrogen selenide:NADP+ oxidoreductase (EC 1.8.1.-, 1.8.1.9), encoded by air:NCTC12972_01906 or tpr:Tpau_2496 or goc:CXX93_12790 or lxl:KDY119_01779.
- Methylselenic acid + 2 NADPH + 3 H+ <=> Methaneselenol + 2 H2O + 2 NADP in the cytosol. methaneselenol:NADP+ oxidoreductase (EC 1.8.1.9), encoded by air:NCTC12972_01906 or tpr:Tpau_2496 or goc:CXX93_12790 or lxl:KDY119_01779.
- Selenate + ATP <=> PPi + Adenylylselenate in the cytosol. ATP:selenate adenylyltransferase (EC 2.7.7.4), encoded by dvn:HQ394_03370 or cdq:BOQ54_18705 or rpa:RPA0753 or psim:KR76_22530 or nio:NITINOP_1277 or brk:CWS35_01960.
- Selenocystathionine + H2O <=> NH3 + Pyruvate + Selenohomocysteine in the cytosol. Selenocystathionine L-homocysteine-lyase (deaminating) (EC 4.4.1.8), encoded by air:NCTC12972_00557 or tez:BKM78_06195.
- Selenohomocysteine + 5-Methyltetrahydropteroyltri-L-glutamate <=> Selenomethionine + Tetrahydropteroyltri-L-glutamate in the cytosol. 5-methyltetrahydropteroyltri-L-glutamate:L-selenohomocysteine Se-methyltransferase (EC 2.1.1.13, 2.1.1.14), encoded by air:NCTC12972_01714 or gry:D7I44_01340.